Path2Models BMID000000140348: Tropane, piperidine and pyridine alkaloid biosynthesis
Organism: Rickettsia bellii (strain OSU 85-389)
2 reactions and 2 genes.
The model assigns no subsystems; reactions are grouped by the KEGG pathway of their KEGG reaction, so a group may be only a fragment of its pathway. Arrows are two-way because the pipeline did not curate directions.

reaction | equation | compartment | EC | gene rule | PMID
MNXR32168_i: L-Phenylalanine:2-oxoglutarate aminotransferase | 2-oxoglutarate + L-phenylalanine <-> keto-phenylpyruvate + L-glutamate | intracellular | 2.6.1.1, 2.6.1.24, 2.6.1.42, 2.6.1.5, 2.6.1.57, 2.6.1.58, 2.6.1.60, 2.6.1.7, 2.6.1.9 | A1I_00880 or MetaCyc_GH75_166_MONOMER | -
MNXR8072_i: L-phenylalanine:pyruvate aminotransferase | pyruvate + L-phenylalanine <-> keto-phenylpyruvate + L-alanine zwitterion | intracellular | 2.6.1.58 | A1I_00880 | -

Genes: A1I_00880, MetaCyc_GH75_166_MONOMER